A KEGG organism pathway
Organism: Cellulomonas sp. PSBB021 (Prokaryotes > Bacteria > Actinomycetota > Cellulomonas)
Projected from a reference pathway through KEGG orthologs, so not all of it need apply to this organism.

## Reaction sequence 1
(1) D-Glyceraldehyde 3-phosphate + Pyruvate <=> 1-Deoxy-D-xylulose 5-phosphate. Pyruvate + D-Glyceraldehyde 3-phosphate <=> 1-Deoxy-D-xylulose 5-phosphate + CO2 (R05636, EC 2.2.1.7). Catalysed by 1-deoxy-D-xylulose-5-phosphate synthase: CBP52_05720.
(2) 1-Deoxy-D-xylulose 5-phosphate => 2-C-Methyl-D-erythritol 4-phosphate. 2-C-Methyl-D-erythritol 4-phosphate + NADP+ <=> 1-Deoxy-D-xylulose 5-phosphate + NADPH + H+ (R05688, EC 1.1.1.267). Catalysed by 1-deoxy-D-xylulose-5-phosphate reductoisomerase: CBP52_02855.
(3) 2-C-Methyl-D-erythritol 4-phosphate => 4-(Cytidine 5'-diphospho)-2-C-methyl-D-erythritol. 2-C-Methyl-D-erythritol 4-phosphate + CTP <=> 4-(Cytidine 5'-diphospho)-2-C-methyl-D-erythritol + Diphosphate (R05633, EC 2.7.7.60). Catalysed by 2-C-methyl-D-erythritol 4-phosphate cytidylyltransferase: CBP52_16020.
(4) 4-(Cytidine 5'-diphospho)-2-C-methyl-D-erythritol => 2-Phospho-4-(cytidine 5'-diphospho)-2-C-methyl-D-erythritol. 4-(Cytidine 5'-diphospho)-2-C-methyl-D-erythritol + ATP <=> 2-Phospho-4-(cytidine 5'-diphospho)-2-C-methyl-D-erythritol + ADP (R05634, EC 2.7.1.148). Catalysed by 4-diphosphocytidyl-2-C-methyl-D-erythritol kinase: CBP52_17040.
(5) 2-Phospho-4-(cytidine 5'-diphospho)-2-C-methyl-D-erythritol => 2-C-Methyl-D-erythritol 2,4-cyclodiphosphate. 2-Phospho-4-(cytidine 5'-diphospho)-2-C-methyl-D-erythritol <=> 2-C-Methyl-D-erythritol 2,4-cyclodiphosphate + CMP (R05637, EC 4.6.1.12). Catalysed by 2-C-methyl-D-erythritol 2,4-cyclodiphosphate synthase: CBP52_16025.
(6) 2-C-Methyl-D-erythritol 2,4-cyclodiphosphate => 1-Hydroxy-2-methyl-2-butenyl 4-diphosphate. 2-C-Methyl-D-erythritol 2,4-cyclodiphosphate + 2 Reduced ferredoxin <=> 1-Hydroxy-2-methyl-2-butenyl 4-diphosphate + H2O + 2 Oxidized ferredoxin (R08689, EC 1.17.7.1). Catalysed by (E)-4-hydroxy-3-methylbut-2-enyl-diphosphate synthase: CBP52_02870. Alternatively: 1-Hydroxy-2-methyl-2-butenyl 4-diphosphate + H2O + Oxidized flavodoxin <=> 2-C-Methyl-D-erythritol 2,4-cyclodiphosphate + Reduced flavodoxin (R10859, EC 1.17.7.3). Catalysed by (E)-4-hydroxy-3-methylbut-2-enyl-diphosphate synthase: CBP52_02870.
(7) 1-Hydroxy-2-methyl-2-butenyl 4-diphosphate => Isopentenyl diphosphate. 1-Hydroxy-2-methyl-2-butenyl 4-diphosphate + 2 Reduced ferredoxin + 2 H+ <=> Isopentenyl diphosphate + 2 Oxidized ferredoxin + H2O (R05884, EC 1.17.7.4). Catalysed by 4-hydroxy-3-methylbut-2-en-1-yl diphosphate reductase: CBP52_00210.
(8) Isopentenyl diphosphate <=> Dimethylallyl diphosphate (R01123, EC 5.3.3.2). Catalysed by isopentenyl-diphosphate Delta-isomerase: CBP52_11735.

## Reaction sequence 2
(1) Dimethylallyl diphosphate + Isopentenyl diphosphate => Geranyl diphosphate. Dimethylallyl diphosphate + Isopentenyl diphosphate <=> Diphosphate + Geranyl diphosphate (R01658, EC 2.5.1.1). Catalysed by geranylgeranyl diphosphate synthase, type I: CBP52_05915; geranylgeranyl diphosphate synthase, type II: CBP52_05445.
(2) Geranyl diphosphate + Isopentenyl diphosphate => trans,trans-Farnesyl diphosphate. Geranyl diphosphate + Isopentenyl diphosphate <=> Diphosphate + trans,trans-Farnesyl diphosphate (R02003, EC 2.5.1.10). Catalysed by geranylgeranyl diphosphate synthase, type I: CBP52_05915; geranylgeranyl diphosphate synthase, type II: CBP52_05445.
(3) trans,trans-Farnesyl diphosphate + Isopentenyl diphosphate => Geranylgeranyl diphosphate. trans,trans-Farnesyl diphosphate + Isopentenyl diphosphate <=> Diphosphate + Geranylgeranyl diphosphate (R02061, EC 2.5.1.29). Catalysed by geranylgeranyl diphosphate synthase, type I: CBP52_05915; geranylgeranyl diphosphate synthase, type II: CBP52_05445.

## Further reactions
- Acetyl-CoA <=> Acetoacetyl-CoA. 2 Acetyl-CoA <=> CoA + Acetoacetyl-CoA (R00238, EC 2.3.1.9). Catalysed by acetyl-CoA C-acetyltransferase: CBP52_10795.
- Geranyl diphosphate + Isopentenyl diphosphate => 2-cis,6-trans-Farnesyl diphosphate. Geranyl diphosphate + Isopentenyl diphosphate <=> 2-cis,6-trans-Farnesyl diphosphate + Diphosphate (R08528, EC 2.5.1.68). Catalysed by short-chain Z-isoprenyl diphosphate synthase: CBP52_00120.
- 1-Hydroxy-2-methyl-2-butenyl 4-diphosphate => Dimethylallyl diphosphate. Dimethylallyl diphosphate + 2 Oxidized ferredoxin + H2O <=> 1-Hydroxy-2-methyl-2-butenyl 4-diphosphate + 2 Reduced ferredoxin + 2 H+ (R08210, EC 1.17.7.4). Catalysed by 4-hydroxy-3-methylbut-2-en-1-yl diphosphate reductase: CBP52_00210.
- trans,trans-Farnesyl diphosphate => di-trans,poly-cis-Undecaprenyl diphosphate. trans,trans-Farnesyl diphosphate + 8 Isopentenyl diphosphate <=> di-trans,poly-cis-Undecaprenyl diphosphate + 8 Diphosphate (R06447, EC 2.5.1.31). Catalysed by undecaprenyl diphosphate synthase: CBP52_06815.

The pathway described above: Terpenoid backbone biosynthesis - Cellulomonas sp. PSBB021
KEGG pathway cez00900
Class: Metabolism > Metabolism of terpenoids and polyketides

## Modules complete in this genome
- C10-C20 isoprenoid biosynthesis, bacteria (M00364)
- C10-C20 isoprenoid biosynthesis, archaea (M00365)
- C5 isoprenoid biosynthesis, non-mevalonate pathway (M00096)
